Path2Models BMID000000141558: Propanoate metabolism
Organism: Neisseria lactamica (strain 020-06)
7 reactions and 10 genes.
The model assigns no subsystems; reactions are grouped by the KEGG pathway of their KEGG reaction, so a group may be only a fragment of its pathway. Arrows are two-way because the pipeline did not curate directions.

1. Acetyl-CoA:carbon-dioxide ligase (ADP-forming), EC 6.4.1.2
   H(+) + malonyl-CoA(5-) + ADP + phosphate <=> acetyl-CoA(4-) + ATP + bicarbonate  (intracellular)
   Genes: NLA_15630 or NLA_18040 or NLA_18050 or NLA_9770

2. (2S,3R)-3-Hydroxybutane-1,2,3-tricarboxylate hydro-lyase, EC 4.2.1.99
   (2S,3R)-3-hydroxybutane-1,2,3-tricarboxylate <=> (Z)-but-2-ene-1,2,3-tricarboxylate + H2O  (intracellular)
   Genes: NLA_7110

3. ATP:propanoate phosphotransferase, EC 2.7.2.1, 2.7.2.15
   ATP + propionate <=> propanoyl phosphate + ADP  (intracellular)
   Genes: NLA_7610 or MetaCyc_GJ91_796_MONOMER

4. propanoyl-CoA:phosphate propanoyltransferase, EC 2.3.1.8, 2.3.1.n10
   CoA + propanoyl phosphate <=> propionyl-CoA(4-) + phosphate  (intracellular)
   Genes: NLA_16000

5. Propane-1,3-diol:NAD+ 1-oxidoreductase, EC 1.1.1.1, 1.1.1.202
   H(+) + NADH(2-) + propanal <=> propan-1-ol + NAD(+)  (intracellular)

6. Succinate:CoA ligase (ADP-forming), EC 6.2.1.4, 6.2.1.5
   ADP + phosphate + succinyl-CoA(5-) <=> CoA + succinate(2-) + ATP  (intracellular)
   Genes: NLA_13010 or NLA_13020

7. Succinate:CoA ligase (GDP-forming), EC 6.2.1.4
   H(+) + CoA + succinate(2-) + GTP <=> GDP(2-) + phosphate + succinyl-CoA(5-)  (intracellular)
   Genes: NLA_13010 or NLA_13020